# Microbial metabolism in diverse environments - Hymenobacter volaticus (part 2 of 2)
KEGG pathway hvl01120
Organism: Hymenobacter volaticus (Prokaryotes > Bacteria > Bacteroidota > Hymenobacter)
Projected from a reference pathway through KEGG orthologs, so not all of it need apply to this organism.

Further reactions
* 2-Oxoglutarate <=> Succinyl-CoA. 2-Oxoglutarate + CoA + NAD+ <=> Succinyl-CoA + CO2 + NADH + H+ (R08549, EC 1.2.1.105). Catalysed by dihydrolipoyl dehydrogenase: lpdA; 2-oxoglutarate dehydrogenase E2 component (dihydrolipoamide succinyltransferase): odhB (MUN86_00925), MUN86_08025.
* L-Glutamate <=> L-Glutamyl-tRNA(Glu). tRNA(Glu) + L-Glutamate + ATP <=> L-Glutamyl-tRNA(Glu) + Diphosphate + AMP (R05578, EC 6.1.1.17). Catalysed by glutamyl-tRNA synthetase: gltX (MUN86_23085).
* L-Glutamyl-tRNA(Glu) <=> (S)-4-Amino-5-oxopentanoate. L-Glutamyl-tRNA(Glu) + NADPH + H+ <=> (S)-4-Amino-5-oxopentanoate + tRNA(Glu) + NADP+ (R04109, EC 1.2.1.70). Catalysed by glutamyl-tRNA reductase: hemA (MUN86_21650), hemA (MUN86_28840).
* 5-Aminolevulinate <=> Porphobilinogen. 2 5-Aminolevulinate <=> Porphobilinogen + 2 H2O (R00036, EC 4.2.1.24). Catalysed by porphobilinogen synthase: hemB (MUN86_00310).
* Hydroxymethylbilane <=> Uroporphyrinogen III. Hydroxymethylbilane <=> Uroporphyrinogen III + H2O (R03165, EC 4.2.1.75). Catalysed by uroporphyrinogen-III synthase: MUN86_01550.
* Uroporphyrinogen III <=> Precorrin 2. 2 S-Adenosyl-L-methionine + Uroporphyrinogen III <=> 2 S-Adenosyl-L-homocysteine + Precorrin 2 (R03194, EC 2.1.1.107). Catalysed by uroporphyrin-III C-methyltransferase: cobA (MUN86_08715), cobA (MUN86_23560).
* Isocitrate <=> 2-Oxoglutarate. Isocitrate + NAD+ <=> 2-Oxoglutarate + CO2 + NADH + H+ (R00709, EC 1.1.1.41). Catalysed by isocitrate dehydrogenase (NAD+): MUN86_21740.
* 3-Phospho-D-glycerate <=> 3-Phosphonooxypyruvate. 3-Phospho-D-glycerate + NAD+ <=> 3-Phosphonooxypyruvate + NADH + H+ (R01513, EC 1.1.1.95). Catalysed by D-3-phosphoglycerate dehydrogenase / 2-oxoglutarate reductase: serA (MUN86_16660).
* D-Glyceraldehyde 3-phosphate <=> 3-Phospho-D-glycerate. D-Glyceraldehyde 3-phosphate + NADP+ + H2O <=> 3-Phospho-D-glycerate + NADPH + H+ (R01058, EC 1.2.1.9). Catalysed by glyceraldehyde-3-phosphate dehydrogenase (NADP+): MUN86_27870.
* L-Serine <=> O-Acetyl-L-serine. L-Serine + Acetyl-CoA <=> O-Acetyl-L-serine + CoA (R00586, EC 2.3.1.30). Catalysed by serine O-acetyltransferase: MUN86_04670.
* Hydrogen sulfide + O-Acetyl-L-serine <=> Acetate + L-Cysteine. O-Acetyl-L-serine + Hydrogen sulfide <=> L-Cysteine + Acetate (R00897, EC 2.5.1.47). Catalysed by cysteine synthase: MUN86_14345.
* L-Serine <=> 5,10-Methylenetetrahydromethanopterin. L-Serine + 5,6,7,8-Tetrahydromethanopterin <=> 5,10-Methylenetetrahydromethanopterin + Glycine + H2O (R09099, EC 2.1.2.1). Catalysed by glycine hydroxymethyltransferase: MUN86_22695.
* 2-Phospho-D-glycerate <=> 3-Phospho-D-glycerate (R01518, EC 5.4.2.12). Catalysed by 2,3-bisphosphoglycerate-independent phosphoglycerate mutase: gpmI (MUN86_22340).
* alpha-D-Glucose 6-phosphate <=> beta-D-Fructose 6-phosphate (R02740, EC 5.3.1.9). Catalysed by transaldolase / glucose-6-phosphate isomerase: MUN86_06845.
* Homogentisate <=> 4-Maleylacetoacetate. Homogentisate + Oxygen <=> 4-Maleylacetoacetate (R02519, EC 1.13.11.5). Catalysed by homogentisate 1,2-dioxygenase: MUN86_00480.
* D-Gluconic acid <=> 6-Phospho-D-gluconate. ATP + D-Gluconic acid <=> ADP + 6-Phospho-D-gluconate (R01737, EC 2.7.1.12). Catalysed by gluconokinase: MUN86_13360.
* 2-Dehydro-3-deoxy-D-gluconate <=> (4S)-4,6-Dihydroxy-2,5-dioxohexanoate. 2-Dehydro-3-deoxy-D-gluconate + NAD+ <=> (4S)-4,6-Dihydroxy-2,5-dioxohexanoate + NADH + H+ (R01542, EC 1.1.1.127). Catalysed by 2-dehydro-3-deoxy-D-gluconate 5-dehydrogenase: kduD (MUN86_07450).
* L-Aspartate 4-semialdehyde <=> (2S,4S)-4-Hydroxy-2,3,4,5-tetrahydrodipicolinate. L-Aspartate 4-semialdehyde + Pyruvate <=> (2S,4S)-4-Hydroxy-2,3,4,5-tetrahydrodipicolinate + H2O (R10147, EC 4.3.3.7). Catalysed by 4-hydroxy-tetrahydrodipicolinate synthase: MUN86_08935, MUN86_28940.
* 3-Oxopimeloyl-CoA <=> Glutaryl-CoA. 3-Oxopimeloyl-CoA + CoA <=> Glutaryl-CoA + Acetyl-CoA (R05586, EC 2.3.1.16). Catalysed by acetyl-CoA acyltransferase: MUN86_02160.
* Xanthine <=> Urate. Xanthine + NAD+ + H2O <=> Urate + NADH + H+ (R02103, EC 1.17.1.4). Catalysed by xanthine dehydrogenase YagR molybdenum-binding subunit: MUN86_03755, MUN86_07800, MUN86_13825, MUN86_30600; xanthine dehydrogenase YagS FAD-binding subunit: MUN86_03760, MUN86_07795, MUN86_13830, MUN86_30660; xanthine dehydrogenase YagT iron-sulfur-binding subunit: MUN86_03765, MUN86_07790, MUN86_13835, MUN86_30665.
* Urea <=> HCO3- + Ammonia. Urea + 2 H2O <=> HCO3- + 2 Ammonia (R13420, EC 3.5.1.5). Catalysed by urease subunit alpha: ureC (MUN86_13715); urease subunit gamma/beta: MUN86_13705.
* Ammonia <=> L-Glutamine. ATP + L-Glutamate + Ammonia <=> ADP + Orthophosphate + L-Glutamine (R00253, EC 6.3.1.2). Catalysed by glutamine synthetase: MUN86_12580.
* (S)-Ureidoglycine <=> (S)-Ureidoglycolate. (S)-Ureidoglycine + H2O <=> (S)-Ureidoglycolate + Ammonia (R05554, EC 3.5.3.26). Catalysed by (S)-ureidoglycine aminohydrolase: MUN86_11495.
* Acrylic acid <=> Acrylamide. Acrylic acid + Ammonia <=> Acrylamide + H2O (R05551, EC 3.5.1.4). Catalysed by amidase: MUN86_15600.
* 3'-Phosphoadenylyl sulfate <=> Adenylyl sulfate. 3'-Phosphoadenylyl sulfate + H2O <=> Adenylyl sulfate + Orthophosphate (R00508, EC 3.1.3.7). Catalysed by bifunctional oligoribonuclease and PAP phosphatase NrnA: MUN86_02850.
* O-Succinyl-L-homoserine + Hydrogen sulfide <=> L-Homocysteine + Succinate (R01288, EC 2.5.1.48). Catalysed by cystathionine gamma-synthase: MUN86_04270.
* Thiosulfate <=> Sulfite. Thiosulfate + Cyanide ion <=> Sulfite + Thiocyanate (R01931, EC 2.8.1.1). Catalysed by thiosulfate/3-mercaptopyruvate sulfurtransferase: MUN86_12870; thiosulfate sulfurtransferase: MUN86_10445.
* D-Glucose 1-phosphate <=> UDP-glucose. UTP + D-Glucose 1-phosphate <=> Diphosphate + UDP-glucose (R00289, EC 2.7.7.9). Catalysed by UTP--glucose-1-phosphate uridylyltransferase: MUN86_27050.
* UDP-glucose <=> UDP-glucuronate. UDP-glucose + H2O + 2 NAD+ <=> UDP-glucuronate + 2 NADH + 2 H+ (R00286, EC 1.1.1.22). Catalysed by UDPglucose 6-dehydrogenase: MUN86_04695.
* (R)-Lactate <=> Pyruvate. (R)-Lactate + NAD+ <=> Pyruvate + NADH + H+ (R00704, EC 1.1.1.28). Catalysed by D-lactate dehydrogenase: MUN86_14435.
* Ethanol <=> Acetaldehyde. Ethanol + NADP+ <=> Acetaldehyde + NADPH + H+ (R00746, EC 1.1.1.2). Catalysed by alcohol dehydrogenase (NADP+): MUN86_03410, MUN86_07145.
* D-Fructose 1-phosphate <=> Glycerone phosphate. D-Fructose 1-phosphate <=> Glycerone phosphate + D-Glyceraldehyde (R02568, EC 4.1.2.13). Catalysed by fructose-bisphosphate aldolase, class II: fbaA.
* D-Glucose 1-phosphate <=> alpha-D-Glucose. D-Glucose 1-phosphate + H2O <=> alpha-D-Glucose + Orthophosphate (R00947, EC 3.1.3.10). Catalysed by glucose-1-phosphatase: MUN86_07070.
* alpha-D-Glucose <=> beta-D-Glucose (R01602, EC 5.1.3.3). Catalysed by aldose 1-epimerase: MUN86_06720.
* beta-D-Glucose <=> D-Glucono-1,5-lactone. beta-D-Glucose + NAD+ <=> D-Glucono-1,5-lactone + NADH + H+ (R01520, EC 1.1.1.47). Catalysed by glucose 1-dehydrogenase: MUN86_14415.
* D-Glucono-1,5-lactone <=> D-Gluconic acid. D-Glucono-1,5-lactone + H2O <=> D-Gluconic acid (R01519, EC 3.1.1.17). Catalysed by gluconolactonase: MUN86_21155, MUN86_30695.
* beta-D-Glucose <=> D-Glucono-1,5-lactone. beta-D-Glucose + NADP+ <=> D-Glucono-1,5-lactone + NADPH + H+ (R01521, EC 1.1.1.47). Catalysed by glucose 1-dehydrogenase: MUN86_14415.
* beta-D-Glucose <=> beta-D-Glucose 6-phosphate. ATP + beta-D-Glucose <=> ADP + beta-D-Glucose 6-phosphate (R01600, EC 2.7.1.2). Catalysed by glucokinase: MUN86_24120.
* alpha-D-Glucose <=> alpha-D-Glucose 6-phosphate. ATP + alpha-D-Glucose <=> ADP + alpha-D-Glucose 6-phosphate (R01786, EC 2.7.1.2). Catalysed by glucokinase: MUN86_24120.
* D-Glucose 1-phosphate <=> alpha-D-Glucose 6-phosphate (R00959, EC 5.4.2.2). Catalysed by phosphoglucomutase: MUN86_15270.
* Butanoyl-CoA <=> Crotonoyl-CoA. Butanoyl-CoA + FAD <=> FADH2 + Crotonoyl-CoA (R01175, EC 1.3.8.1). Catalysed by butyryl-CoA dehydrogenase: MUN86_19915.
* Benzoyl phosphate <=> Benzoate. Benzoyl phosphate + H2O <=> Benzoate + Orthophosphate (R01421, EC 3.6.1.7). Catalysed by acylphosphatase: MUN86_04165.
* D-Glucuronate <=> D-Fructuronate (R01482, EC 5.3.1.12). Catalysed by glucuronate isomerase: uxaC.
* Pyridoxine <=> Pyridoxal. Pyridoxine + NADP+ <=> Pyridoxal + NADPH + H+ (R01708, EC 1.1.1.65). Catalysed by pyridoxine 4-dehydrogenase: MUN86_10590, MUN86_16330.
* Pyridoxamine <=> Pyridoxal. Pyridoxamine + H2O + Oxygen <=> Pyridoxal + Ammonia + Hydrogen peroxide (R01710, EC 1.4.3.5). Catalysed by pyridoxamine 5'-phosphate oxidase: pdxH (MUN86_11890).
* Pyridoxine <=> Pyridoxal. Pyridoxine + Oxygen <=> Pyridoxal + Hydrogen peroxide (R01711, EC 1.4.3.5). Catalysed by pyridoxamine 5'-phosphate oxidase: pdxH.
* L-Homoserine <=> O-Phospho-L-homoserine. ATP + L-Homoserine <=> ADP + O-Phospho-L-homoserine (R01771, EC 2.7.1.39). Catalysed by homoserine kinase: MUN86_22380.
* O-Phospho-L-homoserine <=> L-Threonine. O-Phospho-L-homoserine + H2O <=> L-Threonine + Orthophosphate (R01466, EC 4.2.3.1). Catalysed by threonine synthase: MUN86_04060, thrC (MUN86_22385).
* L-Threonine <=> Glycine. L-Threonine <=> Glycine + Acetaldehyde (R00751, EC 4.1.2.48). Catalysed by threonine aldolase: MUN86_15470.
* L-Homoserine <=> L-Aspartate 4-semialdehyde. L-Homoserine + NAD+ <=> L-Aspartate 4-semialdehyde + NADH + H+ (R01773, EC 1.1.1.3). Catalysed by homoserine dehydrogenase: MUN86_20100; bifunctional aspartokinase / homoserine dehydrogenase 1: thrA.
* L-Homoserine <=> L-Aspartate 4-semialdehyde. L-Homoserine + NADP+ <=> L-Aspartate 4-semialdehyde + NADPH + H+ (R01775, EC 1.1.1.3). Catalysed by homoserine dehydrogenase: MUN86_20100; bifunctional aspartokinase / homoserine dehydrogenase 1: thrA.
* L-Homoserine <=> O-Succinyl-L-homoserine. Succinyl-CoA + L-Homoserine <=> CoA + O-Succinyl-L-homoserine (R01777, EC 2.3.1.46). Catalysed by homoserine O-acetyltransferase/O-succinyltransferase: metX (MUN86_20075).
* Pectin <=> Pectate. Pectin + n H2O <=> n Methanol + Pectate (R02362, EC 3.1.1.11). Catalysed by pectinesterase: MUN86_24310, MUN86_24315.
* 4-(4-Deoxy-alpha-D-gluc-4-enuronosyl)-D-galacturonate <=> 5-Dehydro-4-deoxy-D-glucuronate. 4-(4-Deoxy-alpha-D-gluc-4-enuronosyl)-D-galacturonate <=> 2 5-Dehydro-4-deoxy-D-glucuronate (R04382, EC 4.2.2.6). Catalysed by oligogalacturonide lyase: MUN86_14610.
* L-Rhamnose <=> L-Rhamnulose (R02437, EC 5.3.1.14). Catalysed by L-rhamnose isomerase / sugar isomerase: MUN86_14480.
* (4R,7R)-4-Isopropenyl-7-methyl-2-oxo-oxepanone <=> (3R)-6-Hydroxy-3-isopropenyl-heptanoate. (4R,7R)-4-Isopropenyl-7-methyl-2-oxo-oxepanone + H2O <=> (3R)-6-Hydroxy-3-isopropenyl-heptanoate (R06390, EC 3.1.1.83). Catalysed by epsilon-lactone hydrolase: MUN86_15325, MUN86_29830.
* epsilon-Caprolactone <=> 6-Hydroxyhexanoic acid. epsilon-Caprolactone + H2O <=> 6-Hydroxyhexanoic acid (R03751, EC 3.1.1.17, 3.1.1.83). Catalysed by gluconolactonase: MUN86_21155, MUN86_30695; epsilon-lactone hydrolase: MUN86_15325, MUN86_29830.
* LL-2,6-Diaminoheptanedioate <=> meso-2,6-Diaminoheptanedioate (R02735, EC 5.1.1.7). Catalysed by diaminopimelate epimerase: dapF (MUN86_19135).
* meso-2,6-Diaminoheptanedioate <=> L-Lysine. meso-2,6-Diaminoheptanedioate <=> L-Lysine + CO2 (R00451, EC 4.1.1.20). Catalysed by diaminopimelate decarboxylase: lysA (MUN86_07210).
* D-Allose 6-phosphate <=> D-Allulose 6-phosphate (R09030, EC 5.3.1.6). Catalysed by ribose 5-phosphate isomerase B: rpiB.
* 3-Hydroxy-3-(4-methylpent-3-en-1-yl)glutaryl-CoA <=> 7-Methyl-3-oxo-6-octenoyl-CoA. 3-Hydroxy-3-(4-methylpent-3-en-1-yl)glutaryl-CoA <=> 7-Methyl-3-oxo-6-octenoyl-CoA + Acetate (R08090, EC 4.1.3.4). Catalysed by hydroxymethylglutaryl-CoA lyase: MUN86_10390.
* 7-Methyl-3-oxo-6-octenoyl-CoA <=> 5-Methylhex-4-enoyl-CoA + Acetyl-CoA. 7-Methyl-3-oxo-6-octenoyl-CoA + CoA <=> 5-Methylhex-4-enoyl-CoA + Acetyl-CoA (R08091, EC 2.3.1.16). Catalysed by acetyl-CoA acyltransferase: MUN86_02160.
* 5-Methyl-3-oxo-4-hexenoyl-CoA <=> 3-Methylcrotonyl-CoA. 5-Methyl-3-oxo-4-hexenoyl-CoA + CoA <=> 3-Methylcrotonyl-CoA + Acetyl-CoA (R08095, EC 2.3.1.16). Catalysed by acetyl-CoA acyltransferase: MUN86_02160.
* O-Phospho-L-serine <=> 3-Phosphonooxypyruvate. O-Phospho-L-serine + 2-Oxoglutarate <=> 3-Phosphonooxypyruvate + L-Glutamate (R04173, EC 2.6.1.52). Catalysed by phosphoserine aminotransferase: MUN86_07920.
* 2,3,4,5-Tetrahydrodipicolinate <=> (2S,4S)-4-Hydroxy-2,3,4,5-tetrahydrodipicolinate. 2,3,4,5-Tetrahydrodipicolinate + NAD+ + H2O <=> (2S,4S)-4-Hydroxy-2,3,4,5-tetrahydrodipicolinate + NADH + H+ (R04198, EC 1.17.1.8). Catalysed by 4-hydroxy-tetrahydrodipicolinate reductase: dapB (MUN86_16745).
* 2,3,4,5-Tetrahydrodipicolinate <=> (2S,4S)-4-Hydroxy-2,3,4,5-tetrahydrodipicolinate. 2,3,4,5-Tetrahydrodipicolinate + NADP+ + H2O <=> (2S,4S)-4-Hydroxy-2,3,4,5-tetrahydrodipicolinate + NADPH + H+ (R04199, EC 1.17.1.8). Catalysed by 4-hydroxy-tetrahydrodipicolinate reductase: dapB.
* Protoanemonin <=> cis-Acetylacrylate. Protoanemonin + H2O <=> cis-Acetylacrylate (R05510, EC 3.1.1.45). Catalysed by carboxymethylenebutenolidase: MUN86_08260, MUN86_13760.
* 2,3,4,5-Tetrahydrodipicolinate <=> N-Succinyl-2-L-amino-6-oxoheptanedioate. Succinyl-CoA + 2,3,4,5-Tetrahydrodipicolinate + H2O <=> CoA + N-Succinyl-2-L-amino-6-oxoheptanedioate (R04365, EC 2.3.1.117). Catalysed by 2,3,4,5-tetrahydropyridine-2,6-dicarboxylate N-succinyltransferase: MUN86_10725.
* N-Succinyl-LL-2,6-diaminoheptanedioate <=> N-Succinyl-2-L-amino-6-oxoheptanedioate. N-Succinyl-LL-2,6-diaminoheptanedioate + 2-Oxoglutarate <=> N-Succinyl-2-L-amino-6-oxoheptanedioate + L-Glutamate (R04475, EC 2.6.1.17). Catalysed by acetylornithine/N-succinyldiaminopimelate aminotransferase: MUN86_06025, MUN86_13985.
* cis-4-Carboxymethylenebut-2-en-4-olide <=> 2-Maleylacetate. cis-4-Carboxymethylenebut-2-en-4-olide + H2O <=> 2-Maleylacetate (R03893, EC 3.1.1.45). Catalysed by carboxymethylenebutenolidase: MUN86_08260, MUN86_13760.
* Chloroacetic acid <=> Glycolate. Chloroacetic acid + H2O <=> Glycolate + Hydrochloric acid (R05287, EC 3.8.1.2). Catalysed by 2-haloacid dehalogenase: MUN86_20305, MUN86_22145.
* Benzoylacetyl-CoA <=> Benzoyl-CoA. Benzoylacetyl-CoA + CoA <=> Benzoyl-CoA + Acetyl-CoA (R05506, EC 2.3.1.16). Catalysed by acetyl-CoA acyltransferase: MUN86_02160.
* cis-2-Chloro-4-carboxymethylenebut-2-en-1,4-olide <=> 2-Chloromaleylacetate. cis-2-Chloro-4-carboxymethylenebut-2-en-1,4-olide + H2O <=> 2-Chloromaleylacetate (R05511, EC 3.1.1.45). Catalysed by carboxymethylenebutenolidase: MUN86_08260, MUN86_13760.
* trans-4-Carboxymethylenebut-2-en-4-olide <=> 2-Maleylacetate. trans-4-Carboxymethylenebut-2-en-4-olide + H2O <=> 2-Maleylacetate (R06838, EC 3.1.1.45). Catalysed by carboxymethylenebutenolidase: MUN86_08260, MUN86_13760.
* D-Mannonate <=> 2-Dehydro-3-deoxy-D-gluconate. D-Mannonate <=> 2-Dehydro-3-deoxy-D-gluconate + H2O (R05606, EC 4.2.1.8). Catalysed by mannonate dehydratase: uxuA (MUN86_10285), uxuA (MUN86_11780).
* (4S,7R)-4-Isopropenyl-7-methyl-2-oxo-oxepanone <=> (3S)-6-Hydroxy-3-isopropenyl-heptanoate. (4S,7R)-4-Isopropenyl-7-methyl-2-oxo-oxepanone + H2O <=> (3S)-6-Hydroxy-3-isopropenyl-heptanoate (R06392, EC 3.1.1.83). Catalysed by epsilon-lactone hydrolase: MUN86_15325, MUN86_29830.
* 2,5-Dichloro-carboxymethylenebut-2-en-4-olide <=> 2,5-Dichloro-4-oxohex-2-enedioate. 2,5-Dichloro-carboxymethylenebut-2-en-4-olide + H2O <=> 2,5-Dichloro-4-oxohex-2-enedioate (R06835, EC 3.1.1.45). Catalysed by carboxymethylenebutenolidase: MUN86_08260, MUN86_13760.
* 2-Phenylacetamide <=> Phenylacetic acid. 2-Phenylacetamide + H2O <=> Phenylacetic acid + Ammonia (R02540, EC 3.5.1.4). Catalysed by amidase: MUN86_15600.
* Phenylacetonitrile <=> Phenylacetic acid. Phenylacetonitrile + 2 H2O <=> Phenylacetic acid + Ammonia (R07855, EC 3.5.5.1). Catalysed by nitrilase: MUN86_22740.
* Benzonitrile <=> Benzoate. Benzonitrile + 2 H2O <=> Benzoate + Ammonia (R05591, EC 3.5.5.1). Catalysed by nitrilase: MUN86_22740.
* Benzamide <=> Benzoate. Benzamide + H2O <=> Benzoate + Ammonia (R05590, EC 3.5.1.4). Catalysed by amidase: MUN86_15600.
* Trinitrotoluene <=> 4-Hydroxylamino-2,6-dinitrotoluene. Trinitrotoluene + 2 NADPH + 2 H+ <=> 4-Hydroxylamino-2,6-dinitrotoluene + 2 NADP+ + H2O (R08014, EC 1.-.-.-). Catalysed by N-ethylmaleimide reductase: MUN86_02895.
* Trinitrotoluene <=> 4-Hydroxylamino-2,6-dinitrotoluene. Trinitrotoluene + 2 NADH + 2 H+ <=> 4-Hydroxylamino-2,6-dinitrotoluene + 2 NAD+ + H2O (R08017, EC 1.-.-.-). Catalysed by N-ethylmaleimide reductase: MUN86_02895.
* Trinitrotoluene <=> 2-Hydroxylamino-4,6-dinitrotoluene. Trinitrotoluene + 2 NADH + 2 H+ <=> 2-Hydroxylamino-4,6-dinitrotoluene + 2 NAD+ + H2O (R08042, EC 1.-.-.-). Catalysed by N-ethylmaleimide reductase: MUN86_02895.
* 5-Fluoromuconolactone <=> 2-Maleylacetate. 5-Fluoromuconolactone + H2O <=> 2-Maleylacetate + Hydrofluoric acid (R08120, EC 3.1.1.45). Catalysed by carboxymethylenebutenolidase: MUN86_08260, MUN86_13760.
* 4-Fluoromuconolactone <=> 2-Maleylacetate. 4-Fluoromuconolactone + H2O <=> 2-Maleylacetate + Hydrofluoric acid (R08121, EC 3.1.1.45). Catalysed by carboxymethylenebutenolidase: MUN86_08260, MUN86_13760.
* 2,3,5-Trichlorodienelactone <=> 2,3,5-Trichloromaleylacetate. 2,3,5-Trichlorodienelactone + H2O <=> 2,3,5-Trichloromaleylacetate (R09136, EC 3.1.1.45). Catalysed by carboxymethylenebutenolidase: MUN86_08260, MUN86_13760.
* 3-Chloro-2-methyldienelactone <=> 3-Chloro-2-methylmaleylacetate. 3-Chloro-2-methyldienelactone + H2O <=> 3-Chloro-2-methylmaleylacetate (R09220, EC 3.1.1.45). Catalysed by carboxymethylenebutenolidase: MUN86_08260, MUN86_13760.
* 2-Chloro-5-methyl-cis-dienelactone <=> 2-Chloro-5-methylmaleylacetate. 2-Chloro-5-methyl-cis-dienelactone + H2O <=> 2-Chloro-5-methylmaleylacetate (R09222, EC 3.1.1.45). Catalysed by carboxymethylenebutenolidase: MUN86_08260, MUN86_13760.
* beta-L-Fucopyranose <=> L-Fucono-1,5-lactone. beta-L-Fucopyranose + NADP+ <=> L-Fucono-1,5-lactone + NADPH + H+ (R13105, EC 1.1.1.435). Catalysed by L-fucose dehydrogenase: MUN86_20630.
* 3,24-Dioxocholest-4-en-26-oyl-CoA <=> 3-Oxochol-4-en-24-oyl-CoA. 3,24-Dioxocholest-4-en-26-oyl-CoA + CoA <=> 3-Oxochol-4-en-24-oyl-CoA + Propanoyl-CoA (R13467, EC 2.3.1.16). Catalysed by acetyl-CoA acyltransferase: MUN86_02160.
* 3,22-Dioxochol-4-en-24-oyl-CoA <=> 3-Oxopregnene-20-carboxyl-CoA. 3,22-Dioxochol-4-en-24-oyl-CoA + CoA <=> 3-Oxopregnene-20-carboxyl-CoA + Acetyl-CoA (R13471, EC 2.3.1.16). Catalysed by acetyl-CoA acyltransferase: MUN86_02160.
* 3-[(3aS,4S,5R,7aS)-5-Hydroxy-7a-methyl-1-oxooctahydro-1H-inden-4-yl]-3-oxopropanoyl-CoA <=> (3aS,4S,5R,7aS)-5-Hydroxy-7a-methyl-1-oxooctahydro-1H-indene-4-carboxyl-CoA + Acetyl-CoA. 3-[(3aS,4S,5R,7aS)-5-Hydroxy-7a-methyl-1-oxooctahydro-1H-inden-4-yl]-3-oxopropanoyl-CoA + CoA <=> (3aS,4S,5R,7aS)-5-Hydroxy-7a-methyl-1-oxooctahydro-1H-indene-4-carboxyl-CoA + Acetyl-CoA (R13479, EC 2.3.1.16). Catalysed by acetyl-CoA acyltransferase: MUN86_02160.
* 9-Carboxy-6-methyl-3,7-dioxononanoyl-CoA <=> 7-Carboxy-4-methyl-5-oxoheptanoyl-CoA. 9-Carboxy-6-methyl-3,7-dioxononanoyl-CoA + CoA <=> 7-Carboxy-4-methyl-5-oxoheptanoyl-CoA + Acetyl-CoA (R13483, EC 2.3.1.16). Catalysed by acetyl-CoA acyltransferase: MUN86_02160.

Other genes on the map
* kduI (MUN86_07455): 5-dehydro-4-deoxy-D-glucuronate isomerase [K01815; EC 5.3.1.17]
* MUN86_02700: (2Fe-2S)-binding protein [K04755]
* MUN86_18195: (2Fe-2S)-binding protein [K04755]
* MUN86_01790: LLM class flavin-dependent oxidoreductase [K17228; EC 1.14.14.35]
* MUN86_07460: cupin domain-containing protein [K26933; EC 4.2.99.25]

Modules complete in this genome
* Phosphate acetyltransferase-acetate kinase pathway, acetyl-CoA => acetate (M00579)

Related pathways
* Glycolysis / Gluconeogenesis; Citrate cycle (TCA cycle); Pentose phosphate pathway; Fructose and mannose metabolism; Ascorbate and aldarate metabolism; Purine metabolism; Glycine, serine and threonine metabolism; Lysine biosynthesis; Lysine degradation; Tyrosine metabolism; Phenylalanine metabolism; Chlorocyclohexane and chlorobenzene degradation; Benzoate degradation; Fluorobenzoate degradation; Inositol phosphate metabolism; Pyruvate metabolism; Toluene degradation; Aminobenzoate degradation; Glyoxylate and dicarboxylate metabolism; Nitrotoluene degradation; Styrene degradation; Methane metabolism; Vitamin B6 metabolism; Nicotinate and nicotinamide metabolism; Limonene degradation; Pinene, camphor and geraniol degradation; Nitrogen metabolism; Sulfur metabolism; Caprolactam degradation
